One subsystem of Lactobacillus rhamnosus strain 40f (Tjmoutinho/Lactobacillus), a genome-scale metabolic model of Lacticaseibacillus rhamnosus: 6 reactions and 6 genes.
The model file names no subsystems; reactions are grouped by the subsystem or pathway that their identifiers have in BiGG, VMH, KEGG or MetaCyc, so a group may be only a fragment of its pathway.

- H2O + Inositol 1-phosphate => Phosphate + L-Inositol in the cytosol. 1D-myo-Inositol 1-phosphate phosphohydrolase (EC 3.1.3.25), encoded by 47715__SBML_DOTcSBML_DOT__peg_._1334.
- ATP + Inositol 1,3,4,6-tetrakisphosphate <=> ADP + Inositol 1,3,4,5,6-pentakisphosphate in the cytosol. ATP:1D-myo-inositol-1,3,4,6-tetrakisphosphate 5-phosphotransferase (EC 2.7.1.140), encoded by 47715__SBML_DOTcSBML_DOT__peg_._1261 or 47715__SBML_DOTcSBML_DOT__peg_._868.
- H2O + Inositol 4-phosphate => Phosphate + L-Inositol in the cytosol. 1D-myo-Inositol 4-phosphate phosphohydrolase (EC 3.1.3.25), encoded by 47715__SBML_DOTcSBML_DOT__peg_._1334.
- 2-Inosose => H2O + DKDI in the cytosol. 2,4,6/3,5-Pentahydroxycyclohexanone hydro-lyase (EC 4.2.1.44), encoded by 47715__SBML_DOTcSBML_DOT__peg_._1908.
- H2O + DKDI => H+ + 5-Deoxy glucuronic acid in the cytosol. 3D-(3,5/4)-Trihydroxycyclohexane-1,2-dione acylhydrolase (decyclizing) (EC 3.7.1.-, 3.7.1.22), encoded by 47715__SBML_DOTcSBML_DOT__peg_._1905.
- 5-Deoxy glucuronic acid <=> DKH in the cytosol. 5-Deoxy-glucuranate isomerase (EC 5.3.1.-), encoded by 47715__SBML_DOTcSBML_DOT__peg_._1903.

Subsystem: Inositol phosphate metabolism